Lightreactions in an organism or community that the file does not name (part 53 of 70)
Subsystem of Model Exported from COBRA Toolbox (emilpaulitz/PCM), a genome-scale metabolic model of an organism or community that the file does not name. It holds 7 reactions and 125 genes.

(continued) ATTanz_1_CG10730 and ATTanz_1_CG11160 and ATTanz_1_1G15490 and ATTanz_1_1G42390 and ATTanz_1_1G59910 and ATTanz_1_1G70640 and ATTanz_1_2G14190 and ATTanz_1_2G29960 and ATTanz_1_3G30260 and ATTanz_1_3G46540 and ATTanz_1_4G28350 and AtCg00070 and AtCg00080 and AtCg00220 and AtCg00270 and AtCg00300 and AtCg00550 and AtCg00560 and AtCg00570 and AtCg00580 and AtCg00690 and AtCg00700) or (ATTanz_1_CG10110 and ATTanz_1_CG10540 and ATTanz_1_CG10730 and ATTanz_1_CG11040 and ATTanz_1_1G15490 and ATTanz_1_1G42390 and ATTanz_1_1G59910 and ATTanz_1_1G70640 and ATTanz_1_2G14190 and ATTanz_1_2G29960 and ATTanz_1_3G30260 and ATTanz_1_3G46540 and ATTanz_1_4G28350 and AtCg00070 and AtCg00080 and AtCg00220 and AtCg00270 and AtCg00300 and AtCg00550 and AtCg00560 and AtCg00570 and AtCg00580 and AtCg00690 and AtCg00700) or (ATTanz_1_CG10110 and ATTanz_1_CG10430 and ATTanz_1_CG10930 and ATTanz_1_CG10940 and ATTanz_1_1G15490 and ATTanz_1_1G42390 and ATTanz_1_1G59910 and ATTanz_1_1G70640 and ATTanz_1_2G14190 and ATTanz_1_2G29960 and ATTanz_1_3G30260 and ATTanz_1_3G46540 and ATTanz_1_4G28350 and AtCg00070 and AtCg00080 and AtCg00220 and AtCg00270 and AtCg00300 and AtCg00550 and AtCg00560 and AtCg00570 and AtCg00580 and AtCg00690 and AtCg00700) or (ATTanz_1_CG10040 and ATTanz_1_CG10500 and ATTanz_1_CG10930 and ATTanz_1_CG10940 and ATTanz_1_1G15490 and ATTanz_1_1G42390 and ATTanz_1_1G59910 and ATTanz_1_1G70640 and ATTanz_1_2G14190 and ATTanz_1_2G29960 and ATTanz_1_3G30260 and ATTanz_1_3G46540 and ATTanz_1_4G28350 and AtCg00070 and AtCg00080 and AtCg00220 and AtCg00270 and AtCg00300 and AtCg00550 and AtCg00560 and AtCg00570 and AtCg00580 and AtCg00690 and AtCg00700) or (ATTanz_1_CG10300 and ATTanz_1_CG10430 and ATTanz_1_CG10730 and ATTanz_1_CG10940 and ATTanz_1_1G15490 and ATTanz_1_1G42390 and ATTanz_1_1G59910 and ATTanz_1_1G70640 and ATTanz_1_2G14190 and ATTanz_1_2G29960 and ATTanz_1_3G30260 and ATTanz_1_3G46540 and ATTanz_1_4G28350 and AtCg00070 and AtCg00080 and AtCg00220 and AtCg00270 and AtCg00300 and AtCg00550 and AtCg00560 and AtCg00570 and AtCg00580 and AtCg00690 and AtCg00700) or (ATTanz_1_CG10190 and ATTanz_1_CG10540 and ATTanz_1_CG10730 and ATTanz_1_CG10940 and ATTanz_1_1G15490 and ATTanz_1_1G42390 and ATTanz_1_1G59910 and ATTanz_1_1G70640 and ATTanz_1_2G14190 and ATTanz_1_2G29960 and ATTanz_1_3G30260 and ATTanz_1_3G46540 and ATTanz_1_4G28350 and AtCg00070 and AtCg00080 and AtCg00220 and AtCg00270 and AtCg00300 and AtCg00550 and AtCg00560 and AtCg00570 and AtCg00580 and AtCg00690 and AtCg00700) or (ATTanz_1_CG10040 and ATTanz_1_CG10590 and ATTanz_1_CG10730 and ATTanz_1_CG11040 and ATTanz_1_1G15490 and ATTanz_1_1G42390 and ATTanz_1_1G59910 and ATTanz_1_1G70640 and ATTanz_1_2G14190 and ATTanz_1_2G29960 and ATTanz_1_3G30260 and ATTanz_1_3G46540 and ATTanz_1_4G28350 and AtCg00070 and AtCg00080 and AtCg00220 and AtCg00270 and AtCg00300 and AtCg00550 and AtCg00560 and AtCg00570 and AtCg00580 and AtCg00690 and AtCg00700) or (ATTanz_1_CG10190 and ATTanz_1_CG10430 and ATTanz_1_CG10730 and ATTanz_1_CG11040 and ATTanz_1_1G15490 and ATTanz_1_1G42390 and ATTanz_1_1G59910 and ATTanz_1_1G70640 and ATTanz_1_2G14190 and ATTanz_1_2G29960 and ATTanz_1_3G30260 and ATTanz_1_3G46540 and ATTanz_1_4G28350 and AtCg00070 and AtCg00080 and AtCg00220 and AtCg00270 and AtCg00300 and AtCg00550 and AtCg00560 and AtCg00570 and AtCg00580 and AtCg00690 and AtCg00700) or (ATTanz_1_CG10110 and ATTanz_1_CG10500 and ATTanz_1_CG10730 and ATTanz_1_CG11040 and ATTanz_1_1G15490 and ATTanz_1_1G42390 and ATTanz_1_1G59910 and ATTanz_1_1G70640 and ATTanz_1_2G14190 and ATTanz_1_2G29960 and ATTanz_1_3G30260 and ATTanz_1_3G46540 and ATTanz_1_4G28350 and AtCg00070 and AtCg00080 and AtCg00220 and AtCg00270 and AtCg00300 and AtCg00550 and AtCg00560 and AtCg00570 and AtCg00580 and AtCg00690 and AtCg00700) or (ATTanz_1_CG10110 and ATTanz_1_CG10590 and ATTanz_1_CG10730 and ATTanz_1_CG10940 and ATTanz_1_1G15490 and ATTanz_1_1G42390 and ATTanz_1_1G59910 and ATTanz_1_1G70640 and ATTanz_1_2G14190 and ATTanz_1_2G29960 and ATTanz_1_3G30260 and ATTanz_1_3G46540 and ATTanz_1_4G28350 and AtCg00070 and AtCg00080 and AtCg00220 and AtCg00270 and AtCg00300 and AtCg00550 and AtCg00560 and AtCg00570 and AtCg00580 and AtCg00690 and AtCg00700) or (ATTanz_1_CG10190 and ATTanz_1_CG10500 and ATTanz_1_CG10730 and ATTanz_1_CG10940 and ATTanz_1_1G15490 and ATTanz_1_1G42390 and ATTanz_1_1G59910 and ATTanz_1_1G70640 and ATTanz_1_2G14190 and ATTanz_1_2G29960 and ATTanz_1_3G30260 and ATTanz_1_3G46540 and ATTanz_1_4G28350 and AtCg00070 and AtCg00080 and AtCg00220 and AtCg00270 and AtCg00300 and AtCg00550 and AtCg00560 and AtCg00570 and AtCg00580 and AtCg00690 and AtCg00700) or (ATTanz_1_CG10040 and ATTanz_1_CG10430 and ATTanz_1_CG10730 and ATTanz_1_CG11160 and ATTanz_1_1G15490 and ATTanz_1_1G42390 and ATTanz_1_1G59910 and ATTanz_1_1G70640 and ATTanz_1_2G14190 and ATTanz_1_2G29960 and ATTanz_1_3G30260 and ATTanz_1_3G46540 and ATTanz_1_4G28350 and AtCg00070 and AtCg00080 and AtCg00220 and AtCg00270 and AtCg00300 and AtCg00550 and AtCg00560 and AtCg00570 and AtCg00580 and AtCg00690 and AtCg00700) or (ATTanz_1_CG10040 and ATTanz_1_CG10540 and ATTanz_1_CG10730 and ATTanz_1_CG11040 and ATTanz_1_1G15490 and ATTanz_1_1G42390 and ATTanz_1_1G59910 and ATTanz_1_1G70640 and ATTanz_1_2G14190 and ATTanz_1_2G29960 and ATTanz_1_3G30260 and ATTanz_1_3G46540 and ATTanz_1_4G28350 and AtCg00070 and AtCg00080 and AtCg00220 and AtCg00270 and AtCg00300 and AtCg00550 and AtCg00560 and AtCg00570 and AtCg00580 and AtCg00690 and AtCg00700) or (ATTanz_1_CG10040 and ATTanz_1_CG10430 and ATTanz_1_CG10930 and ATTanz_1_CG10940 and ATTanz_1_1G15490 and ATTanz_1_1G42390 and ATTanz_1_1G59910 and ATTanz_1_1G70640 and ATTanz_1_2G14190 and ATTanz_1_2G29960 and ATTanz_1_3G30260 and ATTanz_1_3G46540 and ATTanz_1_4G28350 and AtCg00070 and AtCg00080 and AtCg00220 and AtCg00270 and AtCg00300 and AtCg00550 and AtCg00560 and AtCg00570 and AtCg00580 and AtCg00690 and AtCg00700) or (ATTanz_1_CG10110 and ATTanz_1_CG10540 and ATTanz_1_CG10730 and ATTanz_1_CG10940 and ATTanz_1_1G15490 and ATTanz_1_1G42390 and ATTanz_1_1G59910 and ATTanz_1_1G70640 and ATTanz_1_2G14190 and ATTanz_1_2G29960 and ATTanz_1_3G30260 and ATTanz_1_3G46540 and ATTanz_1_4G28350 and AtCg00070 and AtCg00080 and AtCg00220 and AtCg00270 and AtCg00300 and AtCg00550 and AtCg00560 and AtCg00570 and AtCg00580 and AtCg00690 and AtCg00700) or (ATTanz_1_CG10110 and ATTanz_1_CG10430 and ATTanz_1_CG10730 and ATTanz_1_CG11040 and ATTanz_1_1G15490 and ATTanz_1_1G42390 and ATTanz_1_1G59910 and ATTanz_1_1G70640 and ATTanz_1_2G14190 and ATTanz_1_2G29960 and ATTanz_1_3G30260 and ATTanz_1_3G46540 and ATTanz_1_4G28350 and AtCg00070 and AtCg00080 and AtCg00220 and AtCg00270 and AtCg00300 and AtCg00550 and AtCg00560 and AtCg00570 and AtCg00580 and AtCg00690 and AtCg00700) or (ATTanz_1_CG10040 and ATTanz_1_CG10500 and ATTanz_1_CG10730 and ATTanz_1_CG11040 and ATTanz_1_1G15490 and ATTanz_1_1G42390 and ATTanz_1_1G59910 and ATTanz_1_1G70640 and ATTanz_1_2G14190 and ATTanz_1_2G29960 and ATTanz_1_3G30260 and ATTanz_1_3G46540 and ATTanz_1_4G28350 and AtCg00070 and AtCg00080 and AtCg00220 and AtCg00270 and AtCg00300 and AtCg00550 and AtCg00560 and AtCg00570 and AtCg00580 and AtCg00690 and AtCg00700) or (ATTanz_1_CG10040 and ATTanz_1_CG10590 and ATTanz_1_CG10730 and ATTanz_1_CG10940 and ATTanz_1_1G15490 and ATTanz_1_1G42390 and ATTanz_1_1G59910 and ATTanz_1_1G70640 and ATTanz_1_2G14190 and ATTanz_1_2G29960 and ATTanz_1_3G30260 and ATTanz_1_3G46540 and ATTanz_1_4G28350 and AtCg00070 and AtCg00080 and AtCg00220 and AtCg00270 and AtCg00300 and AtCg00550 and AtCg00560 and AtCg00570 and AtCg00580 and AtCg00690 and AtCg00700) or (ATTanz_1_CG10190 and ATTanz_1_CG10430 and ATTanz_1_CG10730 and ATTanz_1_CG10940 and ATTanz_1_1G15490 and ATTanz_1_1G42390 and ATTanz_1_1G59910 and ATTanz_1_1G70640 and ATTanz_1_2G14190 and ATTanz_1_2G29960 and ATTanz_1_3G30260 and ATTanz_1_3G46540 and ATTanz_1_4G28350 and AtCg00070 and AtCg00080 and AtCg00220 and AtCg00270 and AtCg00300 and AtCg00550 and AtCg00560 and AtCg00570 and AtCg00580 and AtCg00690 and AtCg00700) or (ATTanz_1_CG10110 and ATTanz_1_CG10500 and ATTanz_1_CG10730 and ATTanz_1_CG10940 and ATTanz_1_1G15490 and ATTanz_1_1G42390 and ATTanz_1_1G59910 and ATTanz_1_1G70640 and ATTanz_1_2G14190 and ATTanz_1_2G29960 and ATTanz_1_3G30260 and ATTanz_1_3G46540 and ATTanz_1_4G28350 and AtCg00070 and AtCg00080 and AtCg00220 and AtCg00270 and AtCg00300 and AtCg00550 and AtCg00560 and AtCg00570 and AtCg00580 and AtCg00690 and AtCg00700) or (ATTanz_1_CG10040 and ATTanz_1_CG10540 and ATTanz_1_CG10730 and ATTanz_1_CG10940 and ATTanz_1_1G15490 and ATTanz_1_1G42390 and ATTanz_1_1G59910 and ATTanz_1_1G70640 and ATTanz_1_2G14190 and ATTanz_1_2G29960 and ATTanz_1_3G30260 and ATTanz_1_3G46540 and ATTanz_1_4G28350 and AtCg00070 and AtCg00080 and AtCg00220 and AtCg00270 and AtCg00300 and AtCg00550 and AtCg00560 and AtCg00570 and AtCg00580 and AtCg00690 and AtCg00700) or (ATTanz_1_CG10040 and ATTanz_1_CG10430 and ATTanz_1_CG10730 and ATTanz_1_CG11040 and ATTanz_1_1G15490 and ATTanz_1_1G42390 and ATTanz_1_1G59910 and ATTanz_1_1G70640 and ATTanz_1_2G14190 and ATTanz_1_2G29960 and ATTanz_1_3G30260 and ATTanz_1_3G46540 and ATTanz_1_4G28350 and AtCg00070 and AtCg00080 and AtCg00220 and AtCg00270 and AtCg00300 and AtCg00550 and AtCg00560 and AtCg00570 and AtCg00580 and AtCg00690 and AtCg00700) or (ATTanz_1_CG10110 and ATTanz_1_CG10430 and ATTanz_1_CG10730 and ATTanz_1_CG10940 and ATTanz_1_1G15490 and ATTanz_1_1G42390 and ATTanz_1_1G59910 and ATTanz_1_1G70640 and ATTanz_1_2G14190 and ATTanz_1_2G29960 and ATTanz_1_3G30260 and ATTanz_1_3G46540 and ATTanz_1_4G28350 and AtCg00070 and AtCg00080 and AtCg00220 and AtCg00270 and AtCg00300 and AtCg00550 and AtCg00560 and AtCg00570 and AtCg00580 and AtCg00690 and AtCg00700) or (ATTanz_1_CG10040 and ATTanz_1_CG10500 and ATTanz_1_CG10730 and ATTanz_1_CG10940 and ATTanz_1_1G15490 and ATTanz_1_1G42390 and ATTanz_1_1G59910 and ATTanz_1_1G70640 and ATTanz_1_2G14190 and ATTanz_1_2G29960 and ATTanz_1_3G30260 and ATTanz_1_3G46540 and ATTanz_1_4G28350 and AtCg00070 and AtCg00080 and AtCg00220 and AtCg00270 and AtCg00300 and AtCg00550 and AtCg00560 and AtCg00570 and AtCg00580 and AtCg00690 and AtCg00700) or (ATTanz_1_CG10040 and ATTanz_1_CG10430 and ATTanz_1_CG10730 and ATTanz_1_CG10940 and ATTanz_1_1G15490 and ATTanz_1_1G42390 and ATTanz_1_1G59910 and ATTanz_1_1G70640 and ATTanz_1_2G14190 and ATTanz_1_2G29960 and ATTanz_1_3G30260 and ATTanz_1_3G46540 and ATTanz_1_4G28350 and AtCg00070 and AtCg00080 and AtCg00220 and AtCg00270 and AtCg00300 and AtCg00550 and AtCg00560 and AtCg00570 and AtCg00580 and AtCg00690 and AtCg00700) or (ATTanz_1_CG10590 and ATTanz_1_CG11450 and ATTanz_1_CG11570 and ATTanz_1_CG12230 and ATTanz_1_1G15490 and ATTanz_1_1G42390 and ATTanz_1_1G59910 and ATTanz_1_1G70640 and ATTanz_1_2G14190 and ATTanz_1_2G29960 and ATTanz_1_3G30260 and ATTanz_1_3G46540 and ATTanz_1_4G14150 and AtCg00070 and AtCg00080 and AtCg00220 and AtCg00270 and AtCg00300 and AtCg00550 and AtCg00560 and AtCg00570 and AtCg00580 and AtCg00690 and AtCg00700) or (ATTanz_1_CG10540 and ATTanz_1_CG11450 and ATTanz_1_CG11570 and ATTanz_1_CG12230 and ATTanz_1_1G15490 and ATTanz_1_1G42390 and ATTanz_1_1G59910 and ATTanz_1_1G70640 and ATTanz_1_2G14190 and ATTanz_1_2G29960 and ATTanz_1_3G30260 and ATTanz_1_3G46540 and ATTanz_1_4G14150 and AtCg00070 and AtCg00080 and AtCg00220 and AtCg00270 and AtCg00300 and AtCg00550 and AtCg00560 and AtCg00570 and AtCg00580 and AtCg00690 and AtCg00700) or (ATTanz_1_CG10500 and ATTanz_1_CG11450 and ATTanz_1_CG11570 and ATTanz_1_CG12230 and ATTanz_1_1G15490 and ATTanz_1_1G42390 and ATTanz_1_1G59910 and ATTanz_1_1G70640 and ATTanz_1_2G14190 and ATTanz_1_2G29960 and ATTanz_1_3G30260 and ATTanz_1_3G46540 and ATTanz_1_4G14150 and AtCg00070 and AtCg00080 and AtCg00220 and AtCg00270 and AtCg00300 and AtCg00550 and AtCg00560 and AtCg00570 and AtCg00580 and AtCg00690 and AtCg00700) or (ATTanz_1_CG10590 and ATTanz_1_CG11350 and ATTanz_1_CG11570 and ATTanz_1_CG12230 and ATTanz_1_1G15490 and ATTanz_1_1G42390 and ATTanz_1_1G59910 and ATTanz_1_1G70640 and ATTanz_1_2G14190 and ATTanz_1_2G29960 and ATTanz_1_3G30260 and ATTanz_1_3G46540 and ATTanz_1_4G14150 and AtCg00070 and AtCg00080 and AtCg00220 and AtCg00270 and AtCg00300 and AtCg00550 and AtCg00560 and AtCg00570 and AtCg00580 and AtCg00690 and AtCg00700) or (ATTanz_1_CG10590 and ATTanz_1_CG11450 and ATTanz_1_CG11460 and ATTanz_1_CG12230 and ATTanz_1_1G15490 and ATTanz_1_1G42390 and ATTanz_1_1G59910 and ATTanz_1_1G70640 and ATTanz_1_2G14190 and ATTanz_1_2G29960 and ATTanz_1_3G30260 and ATTanz_1_3G46540 and ATTanz_1_4G14150 and AtCg00070 and AtCg00080 and AtCg00220 and AtCg00270 and AtCg00300 and AtCg00550 and AtCg00560 and AtCg00570 and AtCg00580 and AtCg00690 and AtCg00700) or (ATTanz_1_CG10540 and ATTanz_1_CG11350 and ATTanz_1_CG11570 and ATTanz_1_CG12230 and ATTanz_1_1G15490 and ATTanz_1_1G42390 and ATTanz_1_1G59910 and ATTanz_1_1G70640 and ATTanz_1_2G14190 and ATTanz_1_2G29960 and ATTanz_1_3G30260 and ATTanz_1_3G46540 and ATTanz_1_4G14150 and AtCg00070 and AtCg00080 and AtCg00220 and AtCg00270 and AtCg00300 and AtCg00550 and AtCg00560 and AtCg00570 and AtCg00580 and AtCg00690 and AtCg00700) or (ATTanz_1_CG10540 and ATTanz_1_CG11450 and ATTanz_1_CG11460 and ATTanz_1_CG12230 and ATTanz_1_1G15490 and ATTanz_1_1G42390 and ATTanz_1_1G59910 and ATTanz_1_1G70640 and ATTanz_1_2G14190 and ATTanz_1_2G29960 and ATTanz_1_3G30260 and ATTanz_1_3G46540 and ATTanz_1_4G14150 and AtCg00070 and AtCg00080 and AtCg00220 and AtCg00270 and AtCg00300 and AtCg00550 and AtCg00560 and AtCg00570 and AtCg00580 and AtCg00690 and AtCg00700) or (ATTanz_1_CG10430 and ATTanz_1_CG11450 and ATTanz_1_CG11570 and ATTanz_1_CG12230 and ATTanz_1_1G15490 and ATTanz_1_1G42390 and ATTanz_1_1G59910 and ATTanz_1_1G70640 and ATTanz_1_2G14190 and ATTanz_1_2G29960 and ATTanz_1_3G30260 and ATTanz_1_3G46540 and ATTanz_1_4G14150 and AtCg00070 and AtCg00080 and AtCg00220 and AtCg00270 and AtCg00300 and AtCg00550 and AtCg00560 and AtCg00570 and AtCg00580 and AtCg00690 and AtCg00700) or (ATTanz_1_CG10500 and ATTanz_1_CG11350 and ATTanz_1_CG11570 and ATTanz_1_CG12230 and ATTanz_1_1G15490 and ATTanz_1_1G42390 and ATTanz_1_1G59910 and ATTanz_1_1G70640 and ATTanz_1_2G14190 and ATTanz_1_2G29960 and ATTanz_1_3G30260 and ATTanz_1_3G46540 and ATTanz_1_4G14150 and AtCg00070 and AtCg00080 and AtCg00220 and AtCg00270 and AtCg00300 and AtCg00550 and AtCg00560 and AtCg00570 and AtCg00580 and AtCg00690 and AtCg00700) or (ATTanz_1_CG10590 and ATTanz_1_CG11250 and ATTanz_1_CG11570 and ATTanz_1_CG12230 and ATTanz_1_1G15490 and ATTanz_1_1G42390 and ATTanz_1_1G59910 and ATTanz_1_1G70640 and ATTanz_1_2G14190 and ATTanz_1_2G29960 and ATTanz_1_3G30260 and ATTanz_1_3G46540 and ATTanz_1_4G14150 and AtCg00070 and AtCg00080 and AtCg00220 and AtCg00270 and AtCg00300 and AtCg00550 and AtCg00560 and AtCg00570 and AtCg00580 and AtCg00690 and AtCg00700) or (ATTanz_1_CG10500 and ATTanz_1_CG11450 and ATTanz_1_CG11460 and ATTanz_1_CG12230 and ATTanz_1_1G15490 and ATTanz_1_1G42390 and ATTanz_1_1G59910 and ATTanz_1_1G70640 and ATTanz_1_2G14190 and ATTanz_1_2G29960 and ATTanz_1_3G30260 and ATTanz_1_3G46540 and ATTanz_1_4G14150 and AtCg00070 and AtCg00080 and AtCg00220 and AtCg00270 and AtCg00300 and AtCg00550 and AtCg00560 and AtCg00570 and AtCg00580 and AtCg00690 and AtCg00700) or (ATTanz_1_CG10590 and ATTanz_1_CG11360 and ATTanz_1_CG11450 and ATTanz_1_CG12230 and ATTanz_1_1G15490 and ATTanz_1_1G42390 and ATTanz_1_1G59910 and ATTanz_1_1G70640 and ATTanz_1_2G14190 and ATTanz_1_2G29960 and ATTanz_1_3G30260 and ATTanz_1_3G46540 and ATTanz_1_4G14150 and AtCg00070 and AtCg00080 and AtCg00220 and AtCg00270 and AtCg00300 and AtCg00550 and AtCg00560 and AtCg00570 and AtCg00580 and AtCg00690 and AtCg00700) or (ATTanz_1_CG10590 and ATTanz_1_CG11350 and ATTanz_1_CG11460 and ATTanz_1_CG12230 and ATTanz_1_1G15490 and ATTanz_1_1G42390 and ATTanz_1_1G59910 and ATTanz_1_1G70640 and ATTanz_1_2G14190 and ATTanz_1_2G29960 and ATTanz_1_3G30260 and ATTanz_1_3G46540 and ATTanz_1_4G14150 and AtCg00070 and AtCg00080 and AtCg00220 and AtCg00270 and AtCg00300 and AtCg00550 and AtCg00560 and AtCg00570 and AtCg00580 and AtCg00690 and AtCg00700) or (ATTanz_1_CG10540 and ATTanz_1_CG11250 and ATTanz_1_CG11570 and ATTanz_1_CG12230 and ATTanz_1_1G15490 and ATTanz_1_1G42390 and ATTanz_1_1G59910 and ATTanz_1_1G70640 and ATTanz_1_2G14190 and ATTanz_1_2G29960 and ATTanz_1_3G30260 and ATTanz_1_3G46540 and ATTanz_1_4G14150 and AtCg00070 and AtCg00080 and AtCg00220 and AtCg00270 and AtCg00300 and AtCg00550 and AtCg00560 and AtCg00570 and AtCg00580 and AtCg00690 and AtCg00700) or (ATTanz_1_CG10540 and ATTanz_1_CG11360 and ATTanz_1_CG11450 and ATTanz_1_CG12230 and ATTanz_1_1G15490 and ATTanz_1_1G42390 and ATTanz_1_1G59910 and ATTanz_1_1G70640 and ATTanz_1_2G14190 and ATTanz_1_2G29960 and ATTanz_1_3G30260 and ATTanz_1_3G46540 and ATTanz_1_4G14150 and AtCg00070 and AtCg00080 and AtCg00220 and AtCg00270 and AtCg00300 and AtCg00550 and AtCg00560 and AtCg00570 and AtCg00580 and AtCg00690 and AtCg00700) or (ATTanz_1_CG10540 and ATTanz_1_CG11350 and ATTanz_1_CG11460 and ATTanz_1_CG12230 and ATTanz_1_1G15490 and ATTanz_1_1G42390 and ATTanz_1_1G59910 and ATTanz_1_1G70640 and ATTanz_1_2G14190 and ATTanz_1_2G29960 and ATTanz_1_3G30260 and ATTanz_1_3G46540 and ATTanz_1_4G14150 and AtCg00070 and AtCg00080 and AtCg00220 and AtCg00270 and AtCg00300 and AtCg00550 and AtCg00560 and AtCg00570 and AtCg00580 and AtCg00690 and AtCg00700) or (ATTanz_1_CG10430 and ATTanz_1_CG11350 and ATTanz_1_CG11570 and ATTanz_1_CG12230 and ATTanz_1_1G15490 and ATTanz_1_1G42390 and ATTanz_1_1G59910 and ATTanz_1_1G70640 and ATTanz_1_2G14190 and ATTanz_1_2G29960 and ATTanz_1_3G30260 and ATTanz_1_3G46540 and ATTanz_1_4G14150 and AtCg00070 and AtCg00080 and AtCg00220 and AtCg00270 and AtCg00300 and AtCg00550 and AtCg00560 and AtCg00570 and AtCg00580 and AtCg00690 and AtCg00700) or (ATTanz_1_CG10430 and ATTanz_1_CG11450 and ATTanz_1_CG11460 and ATTanz_1_CG12230 and ATTanz_1_1G15490 and ATTanz_1_1G42390 and ATTanz_1_1G59910 and ATTanz_1_1G70640 and ATTanz_1_2G14190 and ATTanz_1_2G29960 and ATTanz_1_3G30260 and ATTanz_1_3G46540 and ATTanz_1_4G14150 and AtCg00070 and AtCg00080 and AtCg00220 and AtCg00270 and AtCg00300 and AtCg00550 and AtCg00560 and AtCg00570 and AtCg00580 and AtCg00690 and AtCg00700) or (ATTanz_1_CG10500 and ATTanz_1_CG11250 and ATTanz_1_CG11570 and ATTanz_1_CG12230 and ATTanz_1_1G15490 and ATTanz_1_1G42390 and ATTanz_1_1G59910 and ATTanz_1_1G70640 and ATTanz_1_2G14190 and ATTanz_1_2G29960 and ATTanz_1_3G30260 and ATTanz_1_3G46540 and ATTanz_1_4G14150 and AtCg00070 and AtCg00080 and AtCg00220 and AtCg00270 and AtCg00300 and AtCg00550 and AtCg00560 and AtCg00570 and AtCg00580 and AtCg00690 and AtCg00700) or (ATTanz_1_CG10590 and ATTanz_1_CG11150 and ATTanz_1_CG11570 and ATTanz_1_CG12230 and ATTanz_1_1G15490 and ATTanz_1_1G42390 and ATTanz_1_1G59910 and ATTanz_1_1G70640 and ATTanz_1_2G14190 and ATTanz_1_2G29960 and ATTanz_1_3G30260 and ATTanz_1_3G46540 and ATTanz_1_4G14150 and AtCg00070 and AtCg00080 and AtCg00220 and AtCg00270 and AtCg00300 and AtCg00550 and AtCg00560 and AtCg00570 and AtCg00580 and AtCg00690 and AtCg00700) or (ATTanz_1_CG10500 and ATTanz_1_CG11360 and ATTanz_1_CG11450 and ATTanz_1_CG12230 and ATTanz_1_1G15490 and ATTanz_1_1G42390 and ATTanz_1_1G59910 and ATTanz_1_1G70640 and ATTanz_1_2G14190 and ATTanz_1_2G29960 and ATTanz_1_3G30260 and ATTanz_1_3G46540 and ATTanz_1_4G14150 and AtCg00070 and AtCg00080 and AtCg00220 and AtCg00270 and AtCg00300 and AtCg00550 and AtCg00560 and AtCg00570 and AtCg00580 and AtCg00690 and AtCg00700) or (ATTanz_1_CG10500 and ATTanz_1_CG11350 and ATTanz_1_CG11460 and ATTanz_1_CG12230 and ATTanz_1_1G15490 and ATTanz_1_1G42390 and ATTanz_1_1G59910 and ATTanz_1_1G70640 and ATTanz_1_2G14190 and ATTanz_1_2G29960 and ATTanz_1_3G30260 and ATTanz_1_3G46540 and ATTanz_1_4G14150 and AtCg00070 and AtCg00080 and AtCg00220 and AtCg00270 and AtCg00300 and AtCg00550 and AtCg00560 and AtCg00570 and AtCg00580 and AtCg00690 and AtCg00700) or (ATTanz_1_CG10590 and ATTanz_1_CG11350 and ATTanz_1_CG11360 and ATTanz_1_CG12230 and ATTanz_1_1G15490 and ATTanz_1_1G42390 and ATTanz_1_1G59910 and ATTanz_1_1G70640 and ATTanz_1_2G14190 and ATTanz_1_2G29960 and ATTanz_1_3G30260 and ATTanz_1_3G46540 and ATTanz_1_4G14150 and AtCg00070 and AtCg00080 and AtCg00220 and AtCg00270 and AtCg00300 and AtCg00550 and AtCg00560 and AtCg00570 and AtCg00580 and AtCg00690 and AtCg00700) or (ATTanz_1_CG10590 and ATTanz_1_CG11260 and ATTanz_1_CG11450 and ATTanz_1_CG12230 and ATTanz_1_1G15490 and ATTanz_1_1G42390 and ATTanz_1_1G59910 and ATTanz_1_1G70640 and ATTanz_1_2G14190 and ATTanz_1_2G29960 and ATTanz_1_3G30260 and ATTanz_1_3G46540 and ATTanz_1_4G14150 and AtCg00070 and AtCg00080 and AtCg00220 and AtCg00270 and AtCg00300 and AtCg00550 and AtCg00560 and AtCg00570 and AtCg00580 and AtCg00690 and AtCg00700) or (ATTanz_1_CG10590 and ATTanz_1_CG11250 and ATTanz_1_CG11460 and ATTanz_1_CG12230 and ATTanz_1_1G15490 and ATTanz_1_1G42390 and ATTanz_1_1G59910 and ATTanz_1_1G70640 and ATTanz_1_2G14190 and ATTanz_1_2G29960 and ATTanz_1_3G30260 and ATTanz_1_3G46540 and ATTanz_1_4G14150 and AtCg00070 and AtCg00080 and AtCg00220 and AtCg00270 and AtCg00300 and AtCg00550 and AtCg00560 and AtCg00570 and AtCg00580 and AtCg00690 and AtCg00700) or (ATTanz_1_CG10540 and ATTanz_1_CG11150 and ATTanz_1_CG11570 and ATTanz_1_CG12230 and ATTanz_1_1G15490 and ATTanz_1_1G42390 and ATTanz_1_1G59910 and ATTanz_1_1G70640 and ATTanz_1_2G14190 and ATTanz_1_2G29960 and ATTanz_1_3G30260 and ATTanz_1_3G46540 and ATTanz_1_4G14150 and AtCg00070 and AtCg00080 and AtCg00220 and AtCg00270 and AtCg00300 and AtCg00550 and AtCg00560 and AtCg00570 and AtCg00580 and AtCg00690 and AtCg00700) or (ATTanz_1_CG10540 and ATTanz_1_CG11350 and ATTanz_1_CG11360 and ATTanz_1_CG12230 and ATTanz_1_1G15490 and ATTanz_1_1G42390 and ATTanz_1_1G59910 and ATTanz_1_1G70640 and ATTanz_1_2G14190 and ATTanz_1_2G29960 and ATTanz_1_3G30260 and ATTanz_1_3G46540 and ATTanz_1_4G14150 and AtCg00070 and AtCg00080 and AtCg00220 and AtCg00270 and AtCg00300 and AtCg00550 and AtCg00560 and AtCg00570 and AtCg00580 and AtCg00690 and AtCg00700) or (ATTanz_1_CG10540 and ATTanz_1_CG11260 and ATTanz_1_CG11450 and ATTanz_1_CG12230 and ATTanz_1_1G15490 and ATTanz_1_1G42390 and ATTanz_1_1G59910 and ATTanz_1_1G70640 and ATTanz_1_2G14190 and ATTanz_1_2G29960 and ATTanz_1_3G30260 and ATTanz_1_3G46540 and ATTanz_1_4G14150 and AtCg00070 and AtCg00080 and AtCg00220 and AtCg00270 and AtCg00300 and AtCg00550 and AtCg00560 and AtCg00570 and AtCg00580 and AtCg00690 and AtCg00700) or (ATTanz_1_CG10540 and ATTanz_1_CG11250 and ATTanz_1_CG11460 and ATTanz_1_CG12230 and ATTanz_1_1G15490 and ATTanz_1_1G42390 and ATTanz_1_1G59910 and ATTanz_1_1G70640 and ATTanz_1_2G14190 and ATTanz_1_2G29960 and ATTanz_1_3G30260 and ATTanz_1_3G46540 and ATTanz_1_4G14150 and AtCg00070 and AtCg00080 and AtCg00220 and AtCg00270 and AtCg00300 and AtCg00550 and AtCg00560 and AtCg00570 and AtCg00580 and AtCg00690 and AtCg00700) or (ATTanz_1_CG10430 and ATTanz_1_CG11250 and ATTanz_1_CG11570 and ATTanz_1_CG12230 and ATTanz_1_1G15490 and ATTanz_1_1G42390 and ATTanz_1_1G59910 and ATTanz_1_1G70640 and ATTanz_1_2G14190 and ATTanz_1_2G29960 and ATTanz_1_3G30260 and ATTanz_1_3G46540 and ATTanz_1_4G14150 and AtCg00070 and AtCg00080 and AtCg00220 and AtCg00270 and AtCg00300 and AtCg00550 and AtCg00560 and AtCg00570 and AtCg00580 and AtCg00690 and AtCg00700) or (ATTanz_1_CG10430 and ATTanz_1_CG11360 and ATTanz_1_CG11450 and ATTanz_1_CG12230 and ATTanz_1_1G15490 and ATTanz_1_1G42390 and ATTanz_1_1G59910 and ATTanz_1_1G70640 and ATTanz_1_2G14190 and ATTanz_1_2G29960 and ATTanz_1_3G30260 and ATTanz_1_3G46540 and ATTanz_1_4G14150 and AtCg00070 and AtCg00080 and AtCg00220 and AtCg00270 and AtCg00300 and AtCg00550 and AtCg00560 and AtCg00570 and AtCg00580 and AtCg00690 and AtCg00700) or (ATTanz_1_CG10430 and ATTanz_1_CG11350 and ATTanz_1_CG11460 and ATTanz_1_CG12230 and ATTanz_1_1G15490 and ATTanz_1_1G42390 and ATTanz_1_1G59910 and ATTanz_1_1G70640 and ATTanz_1_2G14190 and ATTanz_1_2G29960 and ATTanz_1_3G30260 and ATTanz_1_3G46540 and ATTanz_1_4G14150 and AtCg00070 and AtCg00080 and AtCg00220 and AtCg00270 and AtCg00300 and AtCg00550 and AtCg00560 and AtCg00570 and AtCg00580 and AtCg00690 and AtCg00700) or (ATTanz_1_CG10500 and ATTanz_1_CG11150 and ATTanz_1_CG11570 and ATTanz_1_CG12230 and ATTanz_1_1G15490 and ATTanz_1_1G42390 and ATTanz_1_1G59910 and ATTanz_1_1G70640 and ATTanz_1_2G14190 and ATTanz_1_2G29960 and ATTanz_1_3G30260 and ATTanz_1_3G46540 and ATTanz_1_4G14150 and AtCg00070 and AtCg00080 and AtCg00220 and AtCg00270 and AtCg00300 and AtCg00550 and AtCg00560 and AtCg00570 and AtCg00580 and AtCg00690 and AtCg00700) or (ATTanz_1_CG10500 and ATTanz_1_CG11350 and ATTanz_1_CG11360 and ATTanz_1_CG12230 and ATTanz_1_1G15490 and ATTanz_1_1G42390 and ATTanz_1_1G59910 and ATTanz_1_1G70640 and ATTanz_1_2G14190 and ATTanz_1_2G29960 and ATTanz_1_3G30260 and ATTanz_1_3G46540 and ATTanz_1_4G14150 and AtCg00070 and AtCg00080 and AtCg00220 and AtCg00270 and AtCg00300 and AtCg00550 and AtCg00560 and AtCg00570 and AtCg00580 and AtCg00690 and AtCg00700) or (ATTanz_1_CG10500 and ATTanz_1_CG11260 and ATTanz_1_CG11450 and ATTanz_1_CG12230 and ATTanz_1_1G15490 and ATTanz_1_1G42390 and ATTanz_1_1G59910 and ATTanz_1_1G70640 and ATTanz_1_2G14190 and ATTanz_1_2G29960 and ATTanz_1_3G30260 and ATTanz_1_3G46540 and ATTanz_1_4G14150 and AtCg00070 and AtCg00080 and AtCg00220 and AtCg00270 and AtCg00300 and AtCg00550 and AtCg00560 and AtCg00570 and AtCg00580 and AtCg00690 and AtCg00700) or (ATTanz_1_CG10500 and ATTanz_1_CG11250 and ATTanz_1_CG11460 and ATTanz_1_CG12230 and ATTanz_1_1G15490 and ATTanz_1_1G42390 and ATTanz_1_1G59910 and ATTanz_1_1G70640 and ATTanz_1_2G14190 and ATTanz_1_2G29960 and ATTanz_1_3G30260 and ATTanz_1_3G46540 and ATTanz_1_4G14150 and AtCg00070 and AtCg00080 and AtCg00220 and AtCg00270 and AtCg00300 and AtCg00550 and AtCg00560 and AtCg00570 and AtCg00580 and AtCg00690 and AtCg00700) or (ATTanz_1_CG10590 and ATTanz_1_CG11260 and ATTanz_1_CG11350 and ATTanz_1_CG12230 and ATTanz_1_1G15490 and ATTanz_1_1G42390 and ATTanz_1_1G59910 and ATTanz_1_1G70640 and ATTanz_1_2G14190 and ATTanz_1_2G29960 and ATTanz_1_3G30260 and ATTanz_1_3G46540 and ATTanz_1_4G14150 and AtCg00070 and AtCg00080 and AtCg00220 and AtCg00270 and AtCg00300 and AtCg00550 and AtCg00560 and AtCg00570 and AtCg00580 and AtCg00690 and AtCg00700) or (ATTanz_1_CG10590 and ATTanz_1_CG11250 and ATTanz_1_CG11360 and ATTanz_1_CG12230 and ATTanz_1_1G15490 and ATTanz_1_1G42390 and ATTanz_1_1G59910 and ATTanz_1_1G70640 and ATTanz_1_2G14190 and ATTanz_1_2G29960 and ATTanz_1_3G30260 and ATTanz_1_3G46540 and ATTanz_1_4G14150 and AtCg00070 and AtCg00080 and AtCg00220 and AtCg00270 and AtCg00300 and AtCg00550 and AtCg00560 and AtCg00570 and AtCg00580 and AtCg00690 and AtCg00700) or (ATTanz_1_CG10590 and ATTanz_1_CG11160 and ATTanz_1_CG11450 and ATTanz_1_CG12230 and ATTanz_1_1G15490 and ATTanz_1_1G42390 and ATTanz_1_1G59910 and ATTanz_1_1G70640 and ATTanz_1_2G14190 and ATTanz_1_2G29960 and ATTanz_1_3G30260 and ATTanz_1_3G46540 and ATTanz_1_4G14150 and AtCg00070 and AtCg00080 and AtCg00220 and AtCg00270 and AtCg00300 and AtCg00550 and AtCg00560 and AtCg00570 and AtCg00580 and AtCg00690 and AtCg00700) or (ATTanz_1_CG10590 and ATTanz_1_CG11150 and ATTanz_1_CG11460 and ATTanz_1_CG12230 and ATTanz_1_1G15490 and ATTanz_1_1G42390 and ATTanz_1_1G59910 and ATTanz_1_1G70640 and ATTanz_1_2G14190 and ATTanz_1_2G29960 and ATTanz_1_3G30260 and ATTanz_1_3G46540 and ATTanz_1_4G14150 and AtCg00070 and AtCg00080 and AtCg00220 and AtCg00270 and AtCg00300 and AtCg00550 and AtCg00560 and AtCg00570 and AtCg00580 and AtCg00690 and AtCg00700) or (ATTanz_1_CG10590 and ATTanz_1_CG11030 and ATTanz_1_CG11570 and ATTanz_1_CG12230 and ATTanz_1_1G15490 and ATTanz_1_1G42390 and ATTanz_1_1G59910 and ATTanz_1_1G70640 and ATTanz_1_2G14190 and ATTanz_1_2G29960 and ATTanz_1_3G30260 and ATTanz_1_3G46540 and ATTanz_1_4G14150 and AtCg00070 and AtCg00080 and AtCg00220 and AtCg00270 and AtCg00300 and AtCg00550 and AtCg00560 and AtCg00570 and AtCg00580 and AtCg00690 and AtCg00700) or (ATTanz_1_CG10540 and ATTanz_1_CG11260 and ATTanz_1_CG11350 and ATTanz_1_CG12230 and ATTanz_1_1G15490 and ATTanz_1_1G42390 and ATTanz_1_1G59910 and ATTanz_1_1G70640 and ATTanz_1_2G14190 and ATTanz_1_2G29960 and ATTanz_1_3G30260 and ATTanz_1_3G46540 and ATTanz_1_4G14150 and AtCg00070 and AtCg00080 and AtCg00220 and AtCg00270 and AtCg00300 and AtCg00550 and AtCg00560 and AtCg00570 and AtCg00580 and AtCg00690 and AtCg00700) or (ATTanz_1_CG10540 and ATTanz_1_CG11250 and ATTanz_1_CG11360 and ATTanz_1_CG12230 and ATTanz_1_1G15490 and ATTanz_1_1G42390 and ATTanz_1_1G59910 and ATTanz_1_1G70640 and ATTanz_1_2G14190 and ATTanz_1_2G29960 and ATTanz_1_3G30260 and ATTanz_1_3G46540 and ATTanz_1_4G14150 and AtCg00070 and AtCg00080 and AtCg00220 and AtCg00270 and AtCg00300 and AtCg00550 and AtCg00560 and AtCg00570 and AtCg00580 and AtCg00690 and AtCg00700) or (ATTanz_1_CG10540 and ATTanz_1_CG11160 and ATTanz_1_CG11450 and ATTanz_1_CG12230 and ATTanz_1_1G15490 and ATTanz_1_1G42390 and ATTanz_1_1G59910 and ATTanz_1_1G70640 and ATTanz_1_2G14190 and ATTanz_1_2G29960 and ATTanz_1_3G30260 and ATTanz_1_3G46540 and ATTanz_1_4G14150 and AtCg00070 and AtCg00080 and AtCg00220 and AtCg00270 and AtCg00300 and AtCg00550 and AtCg00560 and AtCg00570 and AtCg00580 and AtCg00690 and AtCg00700) or (ATTanz_1_CG10540 and ATTanz_1_CG11150 and ATTanz_1_CG11460 and ATTanz_1_CG12230 and ATTanz_1_1G15490 and ATTanz_1_1G42390 and ATTanz_1_1G59910 and ATTanz_1_1G70640 and ATTanz_1_2G14190 and ATTanz_1_2G29960 and ATTanz_1_3G30260 and ATTanz_1_3G46540 and ATTanz_1_4G14150 and AtCg00070 and AtCg00080 and AtCg00220 and AtCg00270 and AtCg00300 and AtCg00550 and AtCg00560 and AtCg00570 and AtCg00580 and AtCg00690 and AtCg00700) or (ATTanz_1_CG10430 and ATTanz_1_CG11150 and ATTanz_1_CG11570 and